Metabolic pathways - Wolbachia endosymbiont of Drosophila santomea (part 3 of 3)
KEGG pathway wer01100
Organism: Wolbachia endosymbiont of Drosophila santomea (Prokaryotes > Bacteria > Alphaproteobacteria > Wolbachia)
Genes are placed on KEGG's reference pathway by orthology. The organism may not use every step.
Only part of this genome's gene assignments is listed here.

Further reactions:
* 1-Acyl-sn-glycerol 3-phosphate <=> Phosphatidate. Phosphatidate + CoA <=> 1-Acyl-sn-glycerol 3-phosphate + Acyl-CoA (R02241, EC 2.3.1.51). Catalysed by 1-acyl-sn-glycerol-3-phosphate acyltransferase: wSan_08300.
* GMP <=> Guanosine. GMP + H2O <=> Guanosine + Orthophosphate (R01227, EC 3.1.3.5). Catalysed by 5'/3'-nucleotidase: surE.
* Phenylpyruvate <=> L-Phenylalanine. L-Phenylalanine + 2-Oxoglutarate <=> Phenylpyruvate + L-Glutamate (R00694, EC 2.6.1.1). Catalysed by aspartate aminotransferase: aspC.
* Ubiquinone + NADH + H+ => Ubiquinol + NAD+. Ubiquinone + NADH + H+ + 4 H+ <=> Ubiquinol + NAD+ + 4 H+ (R11945, EC 7.1.1.2). Catalysed by NADH-quinone oxidoreductase subunit A: nuoA (wSan_08110); NADH-quinone oxidoreductase subunit B: nuoB (wSan_08100); NADH-quinone oxidoreductase subunit C: nuoC (wSan_08090); NADH-quinone oxidoreductase subunit D: nuoD (wSan_11220); NADH-quinone oxidoreductase subunit E: nuoE (wSan_04780); NADH-quinone oxidoreductase subunit F: nuoF (wSan_06820); NADH-quinone oxidoreductase subunit G: nuoG (wSan_01370); NADH-quinone oxidoreductase subunit H: nuoH (wSan_01360); NADH-quinone oxidoreductase subunit I: nuoI (wSan_06860); NADH-quinone oxidoreductase subunit J: nuoJ (wSan_06340); NADH-quinone oxidoreductase subunit K: nuoK (wSan_06350); NADH-quinone oxidoreductase subunit L: nuoL (wSan_06360); NADH-quinone oxidoreductase subunit M: nuoM (wSan_06370); NADH-quinone oxidoreductase subunit N: nuoN (wSan_06380).
* D-Ribose 5-phosphate <=> 5-Phospho-alpha-D-ribose 1-diphosphate. ATP + D-Ribose 5-phosphate <=> AMP + 5-Phospho-alpha-D-ribose 1-diphosphate (R01049, EC 2.7.6.1). Catalysed by ribose-phosphate pyrophosphokinase: prsA (wSan_00550).
* 2-Oxoadipate <=> Glutaryl-CoA. 2-Oxoadipate + CoA + NAD+ <=> Glutaryl-CoA + CO2 + NADH + H+ (R01933, EC 1.2.1.-). Catalysed by dihydrolipoyl dehydrogenase: lpdA1, lpdA2; 2-oxoglutarate dehydrogenase E2 component (dihydrolipoamide succinyltransferase): sucB.
* Malonyl-[acyl-carrier protein] + Hexadecanoyl-[acp] <=> 3-Oxostearoyl-[acp]. Hexadecanoyl-[acp] + Malonyl-[acyl-carrier protein] <=> 3-Oxostearoyl-[acp] + Acyl-carrier protein + CO2 (R07762, EC 2.3.1.179). Catalysed by 3-oxoacyl-[acyl-carrier-protein] synthase II: fabF.
* 3-Oxostearoyl-[acp] <=> (3R)-3-Hydroxyoctadecanoyl-[acyl-carrier protein]. 3-Oxostearoyl-[acp] + NADPH + H+ <=> (3R)-3-Hydroxyoctadecanoyl-[acyl-carrier protein] + NADP+ (R07763, EC 1.1.1.100). Catalysed by 3-oxoacyl-[acyl-carrier protein] reductase: fabG.
* (3R)-3-Hydroxyoctadecanoyl-[acyl-carrier protein] <=> (2E)-Octadecenoyl-[acp]. (3R)-3-Hydroxyoctadecanoyl-[acyl-carrier protein] <=> (2E)-Octadecenoyl-[acp] + H2O (R07764, EC 2.3.1.-, 4.2.1.-). Catalysed by 3-hydroxyacyl-[acyl-carrier-protein] dehydratase: fabZ.
* (2E)-Octadecenoyl-[acp] <=> Octadecanoyl-[acyl-carrier protein]. (2E)-Octadecenoyl-[acp] + NADH + H+ <=> Octadecanoyl-[acyl-carrier protein] + NAD+ (R07765, EC 1.3.1.9). Catalysed by enoyl-[acyl-carrier protein] reductase I: fabI; enoyl-[acyl-carrier protein] reductase II: fabK.
* CoA <=> Acyl-carrier protein. CoA + Apo-[acyl-carrier protein] <=> Adenosine 3',5'-bisphosphate + Acyl-carrier protein (R01625, EC 2.7.8.7). Catalysed by holo-[acyl-carrier protein] synthase: acpS (wSan_05450).
* Acetyl-CoA <=> Malonyl-CoA. Malonyl-CoA <=> Acetyl-CoA + CO2 (R00233, EC 4.1.1.9). Catalysed by malonyl-CoA decarboxylase: wSan_03690.
* L-Glutamate <=> L-Glutamine. L-Glutamine + H2O <=> L-Glutamate + Ammonia (R00256, EC 3.5.1.2, 6.3.5.5). Catalysed by carbamoyl-phosphate synthase large subunit: carB; carbamoyl-phosphate synthase small subunit: carA; phosphoribosylformylglycinamidine synthase subunit PurQ / glutaminase: wSan_07180.
* L-Glutamate <=> (S)-1-Pyrroline-5-carboxylate. (S)-1-Pyrroline-5-carboxylate + NAD+ + 2 H2O <=> L-Glutamate + NADH + H+ (R00707, EC 1.2.1.88). Catalysed by RHH-type transcriptional regulator, proline utilization regulon repressor / proline dehydrogenase / delta 1-pyrroline-5-carboxylate dehydrogenase: putA.
* 2-Oxoglutarate <=> L-Glutamate. L-Glutamate + NAD+ + H2O <=> 2-Oxoglutarate + Ammonia + NADH + H+ (R00243, EC 1.4.1.2). Catalysed by glutamate dehydrogenase: wSan_01970.
* (4R)-4-Hydroxy-2-oxoglutarate <=> L-erythro-4-Hydroxyglutamate. L-erythro-4-Hydroxyglutamate + 2-Oxoglutarate <=> (4R)-4-Hydroxy-2-oxoglutarate + L-Glutamate (R05052, EC 2.6.1.1). Catalysed by aspartate aminotransferase: aspC.
* L-erythro-4-Hydroxyglutamate <=> L-1-Pyrroline-3-hydroxy-5-carboxylate. L-1-Pyrroline-3-hydroxy-5-carboxylate + NAD+ + 2 H2O <=> L-erythro-4-Hydroxyglutamate + NADH + H+ (R04444, EC 1.2.1.88). Catalysed by RHH-type transcriptional regulator, proline utilization regulon repressor / proline dehydrogenase / delta 1-pyrroline-5-carboxylate dehydrogenase: putA.
* L-erythro-4-Hydroxyglutamate <=> L-1-Pyrroline-3-hydroxy-5-carboxylate. L-1-Pyrroline-3-hydroxy-5-carboxylate + NADP+ + 2 H2O <=> L-erythro-4-Hydroxyglutamate + NADPH + H+ (R04445, EC 1.2.1.88). Catalysed by RHH-type transcriptional regulator, proline utilization regulon repressor / proline dehydrogenase / delta 1-pyrroline-5-carboxylate dehydrogenase: putA.
* L-erythro-4-Hydroxyglutamate <=> L-4-Hydroxyglutamate semialdehyde. L-erythro-4-Hydroxyglutamate + NADH + H+ <=> L-4-Hydroxyglutamate semialdehyde + NAD+ + H2O (R05051, EC 1.2.1.88). Catalysed by RHH-type transcriptional regulator, proline utilization regulon repressor / proline dehydrogenase / delta 1-pyrroline-5-carboxylate dehydrogenase: putA.
* Glycine <=> L-Threonine. L-Threonine <=> Glycine + Acetaldehyde (R00751, EC 4.1.2.48). Catalysed by threonine aldolase: wSan_10110, wSan_10120.
* Pyruvate <=> Acetyl-CoA. Pyruvate + CoA + NAD+ <=> Acetyl-CoA + CO2 + NADH + H+ (R00209, EC 1.2.1.104). Catalysed by pyruvate dehydrogenase E1 component subunit alpha: pdhA (wSan_03190); pyruvate dehydrogenase E1 component subunit beta: wSan_03660; dihydrolipoyl dehydrogenase: lpdA1, lpdA2; pyruvate dehydrogenase E2 component (dihydrolipoyllysine-residue acetyltransferase): aceF (wSan_08730).
* Pyruvate <=> L-Cysteine. L-Cysteine + H2O <=> Hydrogen sulfide + Pyruvate + Ammonia (R00782, EC 4.4.1.13). Catalysed by cysteine-S-conjugate beta-lyase: metC.
* L-Cystine <=> Thiocysteine. L-Cystine + H2O <=> Pyruvate + Ammonia + Thiocysteine (R02408, EC 4.4.1.13). Catalysed by cysteine-S-conjugate beta-lyase: metC.
* L-Cysteate <=> 3-Sulfopyruvate. L-Cysteate + 2-Oxoglutarate <=> 3-Sulfopyruvate + L-Glutamate (R02433, EC 2.6.1.1). Catalysed by aspartate aminotransferase: aspC.
* D-Alanine <=> D-Alanyl-D-alanine. ATP + 2 D-Alanine <=> ADP + Orthophosphate + D-Alanyl-D-alanine (R01150, EC 6.3.2.4). Catalysed by D-alanine-D-alanine ligase: ddl (wSan_00810).
* 3-Sulfinylpyruvate <=> 3-Sulfino-L-alanine. 3-Sulfino-L-alanine + 2-Oxoglutarate <=> 3-Sulfinylpyruvate + L-Glutamate (R02619, EC 2.6.1.1). Catalysed by aspartate aminotransferase: aspC.
* L-Cysteine + [Enzyme]-cysteine <=> [Enzyme]-S-sulfanylcysteine. [Enzyme]-cysteine + L-Cysteine <=> [Enzyme]-S-sulfanylcysteine + L-Alanine (R07460, EC 2.8.1.7). Catalysed by cysteine desulfurase: wSan_04480, iscS (wSan_06980).
* Mercaptopyruvate <=> L-Cysteine. L-Cysteine + 2-Oxoglutarate <=> Mercaptopyruvate + Glutamate (R00896, EC 2.6.1.1). Catalysed by aspartate aminotransferase: aspC.
* 2-Oxoglutarate <=> Succinyl-CoA. 2-Oxoglutarate + CoA + NAD+ <=> Succinyl-CoA + CO2 + NADH + H+ (R08549, EC 1.2.1.105). Catalysed by 2-oxoglutarate dehydrogenase E1 component: sucA; dihydrolipoyl dehydrogenase: lpdA1, lpdA2; 2-oxoglutarate dehydrogenase E2 component (dihydrolipoamide succinyltransferase): sucB.
* D-Glutamate <=> D-Glutamine. D-Glutamine + H2O <=> D-Glutamate + Ammonia (R01579, EC 3.5.1.2). Catalysed by phosphoribosylformylglycinamidine synthase subunit PurQ / glutaminase: wSan_07180.
* Itaconate <=> Itaconyl-CoA. ATP + Itaconate + CoA <=> ADP + Orthophosphate + Itaconyl-CoA (R02404, EC 6.2.1.5). Catalysed by succinyl-CoA synthetase alpha subunit: sucD; succinyl-CoA synthetase beta subunit: sucC.
* Xanthosine 5'-phosphate <=> Xanthosine. Xanthosine 5'-phosphate + H2O <=> Xanthosine + Orthophosphate (R02719, EC 3.1.3.5). Catalysed by 5'/3'-nucleotidase: surE.
* dGTP <=> Deoxyguanosine. dGTP + H2O <=> Deoxyguanosine + Triphosphate (R01856, EC 3.1.5.1). Catalysed by dGTPase: wSan_04530.
* Deoxyguanosine <=> dGMP. dGMP + H2O <=> Deoxyguanosine + Orthophosphate (R01968, EC 3.1.3.5). Catalysed by 5'/3'-nucleotidase: surE.
* Dihydrofolate <=> Folate. Dihydrofolate + NAD+ <=> Folate + NADH + H+ (R02235, EC 1.5.1.3). Catalysed by dihydrofolate reductase: folA.
* Folate <=> Tetrahydrofolate. Tetrahydrofolate + 2 NAD+ <=> Folate + 2 NADH + 2 H+ (R00937, EC 1.5.1.3). Catalysed by dihydrofolate reductase: folA.
* Tetrahydrofolate <=> 10-Formyltetrahydrofolate. L-Methionyl-tRNA + 10-Formyltetrahydrofolate <=> Tetrahydrofolate + N-Formylmethionyl-tRNA (R03940, EC 2.1.2.9). Catalysed by methionyl-tRNA formyltransferase: fmt (wSan_05900).
* Tetrahydrofolate <=> 5,10-Methenyltetrahydrofolate. 5'-Phosphoribosylglycinamide + 5,10-Methenyltetrahydrofolate + H2O <=> 5'-Phosphoribosyl-N-formylglycinamide + Tetrahydrofolate (R04326, EC 2.1.2.2). Catalysed by phosphoribosylglycinamide formyltransferase 1: wSan_05030.
* Folate <=> Tetrahydrofolate. Tetrahydrofolate + 2 NADP+ <=> Folate + 2 NADPH + 2 H+ (R00940, EC 1.5.1.3). Catalysed by dihydrofolate reductase: folA.
* Dihydrofolate <=> Folate. Dihydrofolate + NADP+ <=> Folate + NADPH + H+ (R02236, EC 1.5.1.3). Catalysed by dihydrofolate reductase: folA.
* dADP <=> dAMP. ATP + dAMP <=> ADP + dADP (R01547, EC 2.7.4.3). Catalysed by adenylate kinase: adk.
* dAMP <=> Deoxyadenosine. dAMP + H2O <=> Deoxyadenosine + Orthophosphate (R02088, EC 3.1.3.5). Catalysed by 5'/3'-nucleotidase: surE.
* Dimethylallyl diphosphate <=> tRNA containing 6-isopentenyladenosine. Dimethylallyl diphosphate + tRNA adenine <=> Diphosphate + tRNA containing 6-isopentenyladenosine (R01122, EC 2.5.1.75). Catalysed by tRNA dimethylallyltransferase: miaA (wSan_05540).
* D-Fructose 1-phosphate <=> Glycerone phosphate. D-Fructose 1-phosphate <=> Glycerone phosphate + D-Glyceraldehyde (R02568, EC 4.1.2.13). Catalysed by fructose-bisphosphate aldolase, class I: fba.
* CMP <=> Cytidine. CMP + H2O <=> Cytidine + Orthophosphate (R00511, EC 3.1.3.5). Catalysed by 5'/3'-nucleotidase: surE.
* dCTP <=> dUTP. dCTP + H2O <=> dUTP + Ammonia (R02325, EC 3.5.4.13). Catalysed by dCTP deaminase: dcd (wSan_02920).
* dUDP <=> dUMP. ATP + dUMP <=> ADP + dUDP (R02098, EC 2.7.4.9). Catalysed by dTMP kinase: tmk.
* L-Serine <=> 5,10-Methylenetetrahydromethanopterin. L-Serine + 5,6,7,8-Tetrahydromethanopterin <=> 5,10-Methylenetetrahydromethanopterin + Glycine + H2O (R09099, EC 2.1.2.1). Catalysed by glycine hydroxymethyltransferase: glyA.
* Uroporphyrinogen I <=> Coproporphyrinogen I. Uroporphyrinogen I <=> Coproporphyrinogen I + 4 CO2 (R04972, EC 4.1.1.37). Catalysed by uroporphyrinogen decarboxylase: hemE.
* Heme <=> Heme O. Heme + H2O + trans,trans-Farnesyl diphosphate <=> Heme O + Diphosphate (R07411, EC 2.5.1.141). Catalysed by heme o synthase: ctaB (wSan_02260).
* Heme O <=> Heme A. Heme O + H2O + 2 Acceptor <=> Heme A + 2 Reduced acceptor (R07412, EC 1.17.99.9). Catalysed by heme a synthase: ctaA (wSan_03320).
* UMP <=> Uridine. UMP + H2O <=> Uridine + Orthophosphate (R00963, EC 3.1.3.5). Catalysed by 5'/3'-nucleotidase: surE.
* Thiamin diphosphate <=> Thiamin triphosphate. Thiamin diphosphate + ADP <=> Thiamin triphosphate + AMP (R11319, EC 2.7.4.3). Catalysed by adenylate kinase: adk.
* Inositol 1-phosphate <=> myo-Inositol. Inositol 1-phosphate + H2O <=> myo-Inositol + Orthophosphate (R01185, EC 3.1.3.25). Catalysed by myo-inositol-1(or 4)-monophosphatase: wSan_12030.
* 2-Polyprenyl-6-methoxyphenol <=> 2-Polyprenyl-6-methoxy-1,4-benzoquinone. 2-Polyprenyl-6-methoxyphenol + Oxygen <=> 2-Polyprenyl-6-methoxy-1,4-benzoquinone + H2O (R08773, EC 1.14.13.-). Catalysed by 2-octaprenyl-6-methoxyphenol hydroxylase: ubiH.
* 2-Polyprenyl-6-methoxy-1,4-benzoquinone <=> 2-Polyprenyl-3-methyl-6-methoxy-1,4-benzoquinone. 2-Polyprenyl-6-methoxy-1,4-benzoquinone + S-Adenosyl-L-methionine <=> 2-Polyprenyl-3-methyl-6-methoxy-1,4-benzoquinone + S-Adenosyl-L-homocysteine (R08774). Catalysed by demethylmenaquinone methyltransferase / 2-methoxy-6-polyprenyl-1,4-benzoquinol methylase: ubiE.
* 2-Polyprenyl-3-methyl-6-methoxy-1,4-benzoquinone <=> 2-Polyprenyl-3-methyl-5-hydroxy-6-methoxy-1,4-benzoquinone. 2-Polyprenyl-3-methyl-6-methoxy-1,4-benzoquinone + Reduced acceptor + Oxygen <=> 2-Polyprenyl-3-methyl-5-hydroxy-6-methoxy-1,4-benzoquinone + Acceptor + H2O (R08775, EC 1.14.13.-). Catalysed by 3-demethoxyubiquinol 3-hydroxylase: wSan_07890.
* Links Ubiquinol and Ubiquinone. 2 Ubiquinol + Oxygen + 4 H+ <=> 2 Ubiquinone + 2 H2O + 4 H+ (R11325, EC 7.1.1.7). Catalysed by cytochrome bd ubiquinol oxidase subunit I: cydA (wSan_04830); cytochrome bd ubiquinol oxidase subunit II: cydB (wSan_04840).
* meso-2,6-Diaminoheptanedioate <=> UDP-N-acetylmuramoyl-L-alanyl-gamma-D-glutamyl-meso-2,6-diaminopimelate. ATP + UDP-N-acetylmuramoyl-L-alanyl-D-glutamate + meso-2,6-Diaminoheptanedioate <=> ADP + Orthophosphate + UDP-N-acetylmuramoyl-L-alanyl-gamma-D-glutamyl-meso-2,6-diaminopimelate (R02788, EC 6.3.2.13). Catalysed by UDP-N-acetylmuramoyl-L-alanyl-D-glutamate--2,6-diaminopimelate ligase: murE (wSan_06750).
* UDP-N-acetylmuramoyl-L-alanyl-gamma-D-glutamyl-meso-2,6-diaminopimelate <=> UDP-N-acetylmuramoyl-L-alanyl-D-glutamyl-6-carboxy-L-lysyl-D-alanyl-D-alanine. ATP + UDP-N-acetylmuramoyl-L-alanyl-gamma-D-glutamyl-meso-2,6-diaminopimelate + D-Alanyl-D-alanine <=> ADP + Orthophosphate + UDP-N-acetylmuramoyl-L-alanyl-D-glutamyl-6-carboxy-L-lysyl-D-alanyl-D-alanine (R04617, EC 6.3.2.10). Catalysed by UDP-N-acetylmuramoyl-tripeptide--D-alanyl-D-alanine ligase: murF (wSan_08150).
* UDP-N-acetylmuramoyl-L-alanyl-D-glutamyl-6-carboxy-L-lysyl-D-alanyl-D-alanine <=> Undecaprenyl-diphospho-N-acetylmuramoyl-L-alanyl-D-glutamyl-meso-2,6-diaminopimeloyl-D-alanyl-D-alanine. UDP-N-acetylmuramoyl-L-alanyl-D-glutamyl-6-carboxy-L-lysyl-D-alanyl-D-alanine + di-trans,poly-cis-Undecaprenyl phosphate <=> UMP + Undecaprenyl-diphospho-N-acetylmuramoyl-L-alanyl-D-glutamyl-meso-2,6-diaminopimeloyl-D-alanyl-D-alanine (R05630, EC 2.7.8.13). Catalysed by phospho-N-acetylmuramoyl-pentapeptide-transferase: mraY (wSan_07900).
* Undecaprenyl-diphospho-N-acetylmuramoyl-L-alanyl-D-glutamyl-meso-2,6-diaminopimeloyl-D-alanyl-D-alanine <=> Undecaprenyl-diphospho-N-acetylmuramoyl-(N-acetylglucosamine)-L-alanyl-D-glutamyl-meso-2,6-diaminopimeloyl-D-alanyl-D-alanine. Undecaprenyl-diphospho-N-acetylmuramoyl-L-alanyl-D-glutamyl-meso-2,6-diaminopimeloyl-D-alanyl-D-alanine + UDP-N-acetyl-alpha-D-glucosamine <=> Undecaprenyl-diphospho-N-acetylmuramoyl-(N-acetylglucosamine)-L-alanyl-D-glutamyl-meso-2,6-diaminopimeloyl-D-alanyl-D-alanine + UDP (R05032, EC 2.4.1.227). Catalysed by UDP-N-acetylglucosamine--N-acetylmuramyl-(pentapeptide) pyrophosphoryl-undecaprenol N-acetylglucosamine transferase: murG (wSan_02410).
* Nicotinate D-ribonucleotide <=> Nicotinate D-ribonucleoside. Nicotinate D-ribonucleotide + H2O <=> Nicotinate D-ribonucleoside + Orthophosphate (R03346, EC 3.1.3.5). Catalysed by 5'/3'-nucleotidase: surE.
* NAD+ <=> NADP+. ATP + NAD+ <=> ADP + NADP+ (R00104, EC 2.7.1.23). Catalysed by NAD+ kinase: ppnK (wSan_05950).
* dGDP <=> dGMP. ATP + dGMP <=> ADP + dGDP (R02090, EC 2.7.4.8). Catalysed by guanylate kinase: gmk.
* Pyridoxal phosphate <=> Pyridoxamine phosphate. Pyridoxamine phosphate + H2O + Oxygen <=> Pyridoxal phosphate + Ammonia + Hydrogen peroxide (R00277, EC 1.4.3.5). Catalysed by pyridoxamine 5'-phosphate oxidase: pdxH.
* Thymidine <=> dTMP. dTMP + H2O <=> Thymidine + Orthophosphate (R01569, EC 3.1.3.5). Catalysed by 5'/3'-nucleotidase: surE.
* Biotin <=> Biotinyl-5'-AMP. ATP + Biotin <=> Diphosphate + Biotinyl-5'-AMP (R01074, EC 6.3.4.15). Catalysed by BirA family transcriptional regulator, biotin operon repressor / biotin---[acetyl-CoA-carboxylase] ligase: birA (wSan_06390).
* Biotinyl-5'-AMP <=> Holo-[carboxylase]. Biotinyl-5'-AMP + Apo-[carboxylase] <=> AMP + Holo-[carboxylase] (R05145, EC 6.3.4.15). Catalysed by BirA family transcriptional regulator, biotin operon repressor / biotin---[acetyl-CoA-carboxylase] ligase: birA.
* Tetrahydrobiopterin <=> 7,8-Dihydrobiopterin. Tetrahydrobiopterin + NADP+ <=> 7,8-Dihydrobiopterin + NADPH + H+ (R11765, EC 1.5.1.3). Catalysed by dihydrofolate reductase: folA.
* Reduced FMN <=> Prenylated FMNH2. Dimethylallyl phosphate + Reduced FMN <=> Prenylated FMNH2 + Orthophosphate (R11225, EC 2.5.1.129). Catalysed by flavin prenyltransferase: ubiX.
* myo-Inositol 4-phosphate <=> myo-Inositol. myo-Inositol 4-phosphate + H2O <=> myo-Inositol + Orthophosphate (R01186, EC 3.1.3.25). Catalysed by myo-inositol-1(or 4)-monophosphatase: wSan_12030.
* L-Glutamate 5-semialdehyde <=> L-Glutamate. L-Glutamate 5-semialdehyde + NAD+ + H2O <=> L-Glutamate + NADH + H+ (R00245, EC 1.2.1.88). Catalysed by RHH-type transcriptional regulator, proline utilization regulon repressor / proline dehydrogenase / delta 1-pyrroline-5-carboxylate dehydrogenase: putA.
* sn-Glycerol 3-phosphate <=> Glycerone phosphate. sn-Glycerol 3-phosphate + NAD+ <=> Glycerone phosphate + NADH + H+ (R00842, EC 1.1.1.94). Catalysed by glycerol-3-phosphate dehydrogenase (NAD(P)+): gpsA (wSan_04750).
* sn-Glycerol 3-phosphate <=> Glycerone phosphate. sn-Glycerol 3-phosphate + NADP+ <=> Glycerone phosphate + NADPH + H+ (R00844, EC 1.1.1.94). Catalysed by glycerol-3-phosphate dehydrogenase (NAD(P)+): gpsA.
* sn-Glycerol 3-phosphate <=> 1-Acyl-sn-glycerol 3-phosphate. Acyl phosphate + sn-Glycerol 3-phosphate <=> 1-Acyl-sn-glycerol 3-phosphate + Orthophosphate (R12241, EC 2.3.1.275). Catalysed by acyl phosphate:glycerol-3-phosphate acyltransferase: plsY (wSan_07400).
* 1,2-Diacyl-sn-glycerol <=> Phosphatidate. ATP + 1,2-Diacyl-sn-glycerol <=> ADP + Phosphatidate (R02240, EC 2.7.1.107). Catalysed by diacylglycerol kinase (ATP): dgkA (wSan_08410).
* CDP-diacylglycerol <=> Phosphatidylglycerophosphate. CDP-diacylglycerol + sn-Glycerol 3-phosphate <=> CMP + Phosphatidylglycerophosphate (R01801, EC 2.7.8.5). Catalysed by CDP-diacylglycerol---glycerol-3-phosphate 3-phosphatidyltransferase: pgsA (wSan_03770).
* Phosphatidylglycerophosphate <=> Phosphatidylglycerol. Phosphatidylglycerophosphate + H2O <=> Phosphatidylglycerol + Orthophosphate (R02029, EC 3.1.3.27). Catalysed by phosphatidylglycerophosphatase A: wSan_04740.
* Cys-Gly <=> Glycine + L-Cysteine. Cys-Gly + H2O <=> L-Cysteine + Glycine (R00899, EC 3.4.11.1). Catalysed by leucyl aminopeptidase: pepA (wSan_00440).
* Glutathione <=> R-S-Glutathione. RX + Glutathione <=> Halide + R-S-Glutathione (R03522, EC 2.5.1.18). Catalysed by glutathione S-transferase: wSan_07530.
* R-S-Cysteinylglycine <=> S-Substituted L-cysteine. R-S-Cysteinylglycine + H2O <=> S-Substituted L-cysteine + Glycine (R04951, EC 3.4.11.1). Catalysed by leucyl aminopeptidase: pepA.
* ITP <=> IDP. ATP + IDP <=> ADP + ITP (R00722, EC 2.7.4.6). Catalysed by nucleoside-diphosphate kinase: ndk.
* Acyl-[acyl-carrier protein] <=> trans-2,3-Dehydroacyl-[acyl-carrier protein]. Acyl-[acyl-carrier protein] + NADP+ <=> trans-2,3-Dehydroacyl-[acyl-carrier protein] + NADPH + H+ (R01404, EC 1.3.1.10). Catalysed by enoyl-[acyl-carrier protein] reductase I: fabI.
* Deoxycytidine <=> dCMP. dCMP + H2O <=> Deoxycytidine + Orthophosphate (R01664, EC 3.1.3.5). Catalysed by 5'/3'-nucleotidase: surE.
* Pyridoxal <=> Pyridoxamine. Pyridoxamine + H2O + Oxygen <=> Pyridoxal + Ammonia + Hydrogen peroxide (R01710, EC 1.4.3.5). Catalysed by pyridoxamine 5'-phosphate oxidase: pdxH.
* Pyridoxal <=> Pyridoxine. Pyridoxine + Oxygen <=> Pyridoxal + Hydrogen peroxide (R01711, EC 1.4.3.5). Catalysed by pyridoxamine 5'-phosphate oxidase: pdxH.
* Nicotinamide-beta-riboside <=> Nicotinamide D-ribonucleotide. Nicotinamide D-ribonucleotide + H2O <=> Nicotinamide-beta-riboside + Orthophosphate (R02323, EC 3.1.3.5). Catalysed by 5'/3'-nucleotidase: surE.
* Deoxyuridine <=> dUMP. dUMP + H2O <=> Deoxyuridine + Orthophosphate (R02102, EC 3.1.3.5). Catalysed by 5'/3'-nucleotidase: surE.
* 3-Oxoacyl-[acyl-carrier protein] <=> (3R)-3-Hydroxyacyl-[acyl-carrier protein]. (3R)-3-Hydroxyacyl-[acyl-carrier protein] + NADP+ <=> 3-Oxoacyl-[acyl-carrier protein] + NADPH + H+ (R02767, EC 1.1.1.100). Catalysed by 3-oxoacyl-[acyl-carrier protein] reductase: fabG.
* (3R)-3-Hydroxyacyl-[acyl-carrier protein] <=> trans-2,3-Dehydroacyl-[acyl-carrier protein]. (3R)-3-Hydroxyacyl-[acyl-carrier protein] <=> trans-2,3-Dehydroacyl-[acyl-carrier protein] + H2O (R10208, EC 4.2.1.59). Catalysed by 3-hydroxyacyl-[acyl-carrier-protein] dehydratase: fabZ.
* UDP-N-acetylmuramoyl-L-alanine <=> UDP-N-acetylmuramoyl-L-alanyl-D-glutamate. ATP + UDP-N-acetylmuramoyl-L-alanine + D-Glutamate <=> ADP + Orthophosphate + UDP-N-acetylmuramoyl-L-alanyl-D-glutamate (R02783, EC 6.3.2.9). Catalysed by UDP-N-acetylmuramoylalanine--D-glutamate ligase: murD (wSan_05740).
* UDP-N-acetylmuramoyl-L-alanyl-gamma-D-glutamyl-L-lysine <=> UDPMurNAc(oyl-L-Ala-D-gamma-Glu-L-Lys-D-Ala-D-Ala). ATP + UDP-N-acetylmuramoyl-L-alanyl-gamma-D-glutamyl-L-lysine + D-Alanyl-D-alanine <=> ADP + Orthophosphate + UDPMurNAc(oyl-L-Ala-D-gamma-Glu-L-Lys-D-Ala-D-Ala) (R04573, EC 6.3.2.10). Catalysed by UDP-N-acetylmuramoyl-tripeptide--D-alanyl-D-alanine ligase: murF.
* UDPMurNAc(oyl-L-Ala-D-gamma-Glu-L-Lys-D-Ala-D-Ala) <=> MurAc(oyl-L-Ala-D-gamma-Glu-L-Lys-D-Ala-D-Ala)-diphospho-undecaprenol. UDPMurNAc(oyl-L-Ala-D-gamma-Glu-L-Lys-D-Ala-D-Ala) + di-trans,poly-cis-Undecaprenyl phosphate <=> UMP + MurAc(oyl-L-Ala-D-gamma-Glu-L-Lys-D-Ala-D-Ala)-diphospho-undecaprenol (R05629, EC 2.7.8.13). Catalysed by phospho-N-acetylmuramoyl-pentapeptide-transferase: mraY.
* MurAc(oyl-L-Ala-D-gamma-Glu-L-Lys-D-Ala-D-Ala)-diphospho-undecaprenol <=> Undecaprenyl-diphospho-N-acetylmuramoyl-(N-acetylglucosamine)-L-alanyl-gamma-D-glutamyl-L-lysyl-D-alanyl-D-alanine. MurAc(oyl-L-Ala-D-gamma-Glu-L-Lys-D-Ala-D-Ala)-diphospho-undecaprenol + UDP-N-acetyl-alpha-D-glucosamine <=> Undecaprenyl-diphospho-N-acetylmuramoyl-(N-acetylglucosamine)-L-alanyl-gamma-D-glutamyl-L-lysyl-D-alanyl-D-alanine + UDP (R05662, EC 2.4.1.227). Catalysed by UDP-N-acetylglucosamine--N-acetylmuramyl-(pentapeptide) pyrophosphoryl-undecaprenol N-acetylglucosamine transferase: murG.
* UDP-N-acetylmuramoyl-L-alanine <=> UDP-N-acetylmuramate. ATP + UDP-N-acetylmuramate + L-Alanine <=> ADP + Orthophosphate + UDP-N-acetylmuramoyl-L-alanine (R03193, EC 6.3.2.8). Catalysed by UDP-N-acetylmuramate--alanine ligase: murC (wSan_03850).
* 3'-AMP <=> Adenosine. 3'-AMP + H2O <=> Adenosine + Orthophosphate (R01562, EC 3.1.3.6). Catalysed by 5'/3'-nucleotidase: surE.
* 3'-UMP <=> Uridine. 3'-UMP + H2O <=> Uridine + Orthophosphate (R01877, EC 3.1.3.6). Catalysed by 5'/3'-nucleotidase: surE.
* Carbamate <=> Carbamoyl phosphate. ATP + Carbamate <=> ADP + Carbamoyl phosphate (R01395, EC 6.3.5.5). Catalysed by carbamoyl-phosphate synthase large subunit: carB; carbamoyl-phosphate synthase small subunit: carA.
* Glutaminyl-tRNA <=> L-Glutamyl-tRNA(Gln). Glutaminyl-tRNA + L-Glutamate + Orthophosphate + ADP <=> L-Glutamyl-tRNA(Gln) + L-Glutamine + ATP + H2O (R03905, EC 6.3.5.7). Catalysed by aspartyl-tRNA(Asn)/glutamyl-tRNA(Gln) amidotransferase subunit A: gatA (wSan_00620); aspartyl-tRNA(Asn)/glutamyl-tRNA(Gln) amidotransferase subunit B: gatB (wSan_01230); aspartyl-tRNA(Asn)/glutamyl-tRNA(Gln) amidotransferase subunit C: wSan_00540.
* 3'-CMP <=> Cytidine. 3'-CMP + H2O <=> Cytidine + Orthophosphate (R02370, EC 3.1.3.6). Catalysed by 5'/3'-nucleotidase: surE.
* L-Selenocystathionine <=> Selenohomocysteine. L-Selenocystathionine + H2O <=> Selenohomocysteine + Ammonia + Pyruvate (R04941, EC 4.4.1.13). Catalysed by cysteine-S-conjugate beta-lyase: metC.
* L-Selenomethionine <=> Selenomethionyl-tRNA(Met). ATP + L-Selenomethionine + tRNA(Met) <=> AMP + Diphosphate + Selenomethionyl-tRNA(Met) (R04773, EC 6.1.1.10). Catalysed by methionyl-tRNA synthetase: metG (wSan_02710).
* Guanosine 3'-phosphate <=> Guanosine. Guanosine 3'-phosphate + H2O <=> Guanosine + Orthophosphate (R02148, EC 3.1.3.6). Catalysed by 5'/3'-nucleotidase: surE.
* L-Allothreonine <=> Glycine. L-Allothreonine <=> Glycine + Acetaldehyde (R06171, EC 4.1.2.48). Catalysed by threonine aldolase: wSan_10110, wSan_10120.
* (S)-2-Aminobutanoate <=> gamma-L-Glutamyl-L-2-aminobutyrate. ATP + L-Glutamate + (S)-2-Aminobutanoate <=> ADP + Orthophosphate + gamma-L-Glutamyl-L-2-aminobutyrate (R10993, EC 6.3.2.2). Catalysed by glutamate---cysteine ligase: wSan_08650.
* gamma-L-Glutamyl-L-2-aminobutyrate <=> Ophthalmate. ATP + gamma-L-Glutamyl-L-2-aminobutyrate + Glycine <=> ADP + Orthophosphate + Ophthalmate (R10994, EC 6.3.2.3). Catalysed by glutathione synthase: gshB.
* Acyl-[acyl-carrier protein] <=> Acyl phosphate. Acyl-[acyl-carrier protein] + Orthophosphate <=> Acyl phosphate + Acyl-carrier protein (R12240, EC 2.3.1.274). Catalysed by phosphate acyltransferase: plsX (wSan_06900).
* Acyl-[acyl-carrier protein] + Malonyl-[acyl-carrier protein] <=> 3-Oxoacyl-[acyl-carrier protein] + CO2 + Acyl-carrier protein (R02768, EC 2.3.1.179). Catalysed by 3-oxoacyl-[acyl-carrier-protein] synthase II: fabF.

Other genes on the map:
* petA (wSan_08530): Ubiquinol-cytochrome c reductase iron-sulfur subunit [K00411; EC 7.1.1.8]
* petB (wSan_07640): ubiquinol-cytochrome c reductase cytochrome b subunit [K00412]
* petC (wSan_07630): ubiquinol-cytochrome c reductase cytochrome c1 subunit [K00413]
* atpB (wSan_03270): F-type H+-transporting ATPase subunit a [K02108]
* wSan_03290: ATP synthase subunit b', putative [K02109]
* atpE (wSan_03280): F-type H+-transporting ATPase subunit c [K02110]
* atpA (wSan_04020): ATP synthase subunit alpha [K02111; EC 7.1.2.2, 7.2.2.1]
* atpD (wSan_01700): ATP synthase subunit beta [K02112; EC 7.1.2.2, 7.2.2.1]
* atpH (wSan_04030): F-type H+-transporting ATPase subunit delta [K02113]
* atpC (wSan_01710): F-type H+-transporting ATPase subunit epsilon [K02114]
* atpG (wSan_11650): F-type H+-transporting ATPase subunit gamma [K02115]
* ctaG (wSan_06200): cytochrome c oxidase assembly protein subunit 11 [K02258]
* coxA (wSan_02250): Cytochrome c oxidase, subunit I [K02274; EC 7.1.1.9]
* coxB (wSan_02240): Cytochrome c oxidase, subunit II [K02275; EC 7.1.1.9]
* coxC (wSan_01200): Cytochrome c oxidase, subunit III [K02276; EC 7.1.1.9]
* wSan_11980: Penicillin-binding protein [K03587; EC 3.4.16.4]
* wSan_04630: Penicillin-binding protein [K05515; EC 3.4.16.4]
* wSan_00830: D-alanyl-D-alanine carboxypeptidase [K07258; EC 3.4.16.4]
* wSan_05390: Cytochrome c family protein [K08738]

Modules complete in this genome:
* De novo purine biosynthesis, PRPP + glutamine => IMP (M00048)
* Adenine ribonucleotide biosynthesis, IMP => ADP,ATP (M00049)
* Guanine ribonucleotide biosynthesis, IMP => GDP,GTP (M00050)
* Pyrimidine ribonucleotide biosynthesis, UMP => UDP/UTP,CDP/CTP (M00052)
* Deoxyribonucleotide biosynthesis, ADP/GDP/CDP/UDP => dATP/dGTP/dCTP/dUTP (M00053)
* NADH:quinone oxidoreductase, prokaryotes (M00144)
* Succinate dehydrogenase, prokaryotes (M00149)
* Citrate cycle, first carbon oxidation, oxaloacetate => 2-oxoglutarate (M00010)
* Citrate cycle, second carbon oxidation, 2-oxoglutarate => oxaloacetate (M00011)
* PRPP biosynthesis, ribose-5P => PRPP (M00005)
* Glutathione biosynthesis, glutamate => glutathione (M00118)
* Citrate cycle (TCA cycle, Krebs cycle) (M00009)
* Cytochrome bc1 complex respiratory unit (M00151)
* Cytochrome c oxidase, prokaryotes (M00155)
* F-type ATPase, prokaryotes and chloroplasts (M00157)
* Fatty acid biosynthesis, elongation (M00083)
* Pyruvate oxidation, pyruvate => acetyl-CoA (M00307)
* Phosphatidylethanolamine (PE) biosynthesis, PA => PS => PE (M00093)
* CAM (Crassulacean acid metabolism), light (M00169)
* Lipoic acid biosynthesis, plants and bacteria, octanoyl-ACP => dihydrolipoyl-E2/H (M00881)
* Pyrimidine deoxyribonucleotide biosynthesis, UDP => dTTP (M00938)
* Proline degradation, proline => glutamate (M00970)

Related pathways:
* Glycolysis / Gluconeogenesis; Citrate cycle (TCA cycle); Pentose phosphate pathway; Pentose and glucuronate interconversions; Fructose and mannose metabolism; Fatty acid biosynthesis; Ubiquinone and other terpenoid-quinone biosynthesis; Oxidative phosphorylation; Arginine biosynthesis; Purine metabolism; Pyrimidine metabolism; Alanine, aspartate and glutamate metabolism; Glycine, serine and threonine metabolism; Monobactam biosynthesis; Cysteine and methionine metabolism; Valine, leucine and isoleucine degradation; Lysine biosynthesis; Lysine degradation; Arginine and proline metabolism; Phenylalanine, tyrosine and tryptophan biosynthesis; Selenocompound metabolism; D-Amino acid metabolism; Glutathione metabolism; Amino sugar and nucleotide sugar metabolism; O-Antigen nucleotide sugar biosynthesis; Peptidoglycan biosynthesis; Glycerolipid metabolism; Inositol phosphate metabolism; Glycerophospholipid metabolism; Pyruvate metabolism; Glyoxylate and dicarboxylate metabolism; Propanoate metabolism; One carbon pool by folate; Methane metabolism; Carbon fixation by Calvin cycle; Other carbon fixation pathways; Thiamine metabolism; Riboflavin metabolism; Vitamin B6 metabolism; Nicotinate and nicotinamide metabolism; Pantothenate and CoA biosynthesis; Biotin metabolism; Lipoic acid metabolism; Folate biosynthesis; Porphyrin metabolism; Terpenoid backbone biosynthesis; Nitrogen metabolism
